# De Novo Triacylglycerol Biosynthesis TG(20:0/18:3(6Z,9Z,12Z)/18:1(9Z)) (SMP0152860, PW154529)

Organism: Bos taurus
Category: Metabolite Pathway / Metabolic
Propagated by homology from SMP0019232

## Description
A triglyceride (TG, triacylglycerol, TAG, or triacylglyceride) is an ester derived from glycerol and three fatty acids. Triglycerides are the main constituents of body fat in humans and other animals, as well as vegetable fat. They are also present in the blood to enable the bidirectional transference of adipose fat and blood glucose from the liver, and are a major component of human skin oils. (Wikipedia) De novo biosynthesis of triglycerides is also known as the phosphatidic acid pathway, and it is mainly associated with the liver and adipose tissue. All membrane-localized enzymes are coloured dark green in the image. First, dihydroxyacetone phosphate (or glycerone phosphate) from glycolysis is used by the cytosolic enzyme glycerol-3-phosphate dehydrogenase [NAD(+)] to synthesize sn-glycerol 3-phosphate. Second, the mitochondrial outer membrane enzyme glycerol-3-phosphate acyltransferase esterifies an acyl-group to the sn-1 position of sn-glycerol 3-phosphate to form 1-acyl-sn-glycerol 3-phosphate (lysophosphatidic acid or LPA). The next three steps are localized to the endoplasmic reticulum membrane. The enzyme 1-acyl-sn-glycerol-3-phosphate acyltransferase converts LPA into phosphatidic acid (1,2-diacyl-sn-glycerol 3-phosphate) by esterifying an acyl-group to the sn-2 position of the glycerol backbone. Next, magnesium-dependent phosphatidate phosphatase catalyzes the conversion of phosphatidic acid into diacylglycerol. Last, the enzyme diacylglycerol O-acyltransferase synthesizes triacylglycerol from diacylglycerol and a fatty acyl-CoA.

## Reactions among these elements
1. Dihydroxyacetone phosphate + NADH => Glycerol 3-phosphate + NAD; catalyst: Glycerol-3-phosphate dehydrogenase [NAD(+)], cytoplasmic (GPD1)
2. Eicosanoyl-CoA + Glycerol 3-phosphate => Coenzyme A + LysoPA(20:0/0:0); catalyst: Glycerol-3-phosphate acyltransferase (GNPAT)
3. LysoPA(20:0/0:0) + γ-Linolenoyl-CoA => Coenzyme A + PA(20:0/18:3(6Z,9Z,12Z)); catalyst: 1-Acyl-sn-glycerol-3-phosphate acyltransferase
4. PA(20:0/18:3(6Z,9Z,12Z)) + Water => DG(20:0/18:3(6Z,9Z,12Z)/0:0) + Phosphate; catalyst: Phosphatidate phosphatase
5. DG(20:0/18:3(6Z,9Z,12Z)/0:0) + Oleoyl-CoA => TG(20:0/18:3(6Z,9Z,12Z)/18:1(9Z)) + Coenzyme A; catalyst: Diacylglycerol O-acyltransferase

## Proteins
Glycerol-3-phosphate dehydrogenase [NAD(+)], cytoplasmic (GPD1, Q5EA88)

## Metabolites
Coenzyme A; DG(20:0/18:3(6Z,9Z,12Z)/0:0); Dihydroxyacetone phosphate; Eicosanoyl-CoA; Glycerol 3-phosphate; Hydrogen Ion; LysoPA(20:0/0:0); NAD; NADH; Oleoyl-CoA; PA(20:0/18:3(6Z,9Z,12Z)); Phosphate; TG(20:0/18:3(6Z,9Z,12Z)/18:1(9Z)); Water; γ-Linolenoyl-CoA

## References
PMID 16305752, PMID 16276094, PMID 11860120, PMID 19393038, PMID 11827942, PMID 12077321